Beta-alanine metabolism in Homo sapiens
Subsystem of blankName (QuantitativeBiology/ai-hackathon-humangem), a genome-scale metabolic model of Homo sapiens. It holds 16 reactions and 20 genes.

1. spermidine:oxygen oxidoreductase (spermidine-forming), EC 1.5.3.17
   H2O + O2 + spermine → 3-amino-propanal + H2O2 + spermidine  (cytosol)
   Genes: SMOX

2. MAR04079, EC 1.2.1.3
   3-amino-propanal + H2O + NADP+ → beta-alanine + 2 H+ + NADPH  (cytosol)
   Genes: ALDH3A2 or ALDH2 or ALDH1B1 or ALDH9A1 or ALDH7A1

3. L-histidine:beta-alanine ligase (ADP-forming), EC 6.3.2.11
   ATP + beta-alanine + histidine → AMP + carnosine + H+ + PPi  (cytosol)
   Genes: CARNS1
   Evidence: PMID 448355, 487087

4. Nalpha-(beta-alanyl)-L-histidine hydrolase, EC 3.4.13.3, 3.4.13.20
   carnosine + H2O → beta-alanine + histidine  (cytosol)
   Genes: CNDP2 or CNDP1
   Evidence: PMID 2334521, 4026801

5. MAR07993, EC 1.2.1.3
   3-amino-propanal + H2O + NAD+ → beta-alanine + 2 H+ + NADH  (cytosol)
   Genes: ALDH3A2 or ALDH2 or ALDH1B1 or ALDH9A1 or ALDH7A1

6. spermidine:(acceptor) oxidoreductase
   H2O + O2 + spermidine → 1,3-diaminopropane + 4-aminobutanal + H2O2  (cytosol)

7. MAR07992, EC 1.4.3.6, 1.4.3.21, 1.4.3.22
   1,3-diaminopropane + H2O + O2 → 3-amino-propanal + H+ + H2O2 + NH3  (cytosol)
   Genes: AOC1 or AOC3 or AOC2
   Evidence: PMID 15035803, 8920635, 9653080

8. 4-aminobutanal:NAD+ 1-oxidoreductase, EC 1.2.1.19
   4-aminobutanal + H2O + NAD+ → 4-aminobutyrate + 2 H+ + NADH  (cytosol)
   Genes: ALDH9A1

9. L-aspartate 1-carboxy-lyase (beta-alanine-forming), EC 4.1.1.11, 4.1.1.15
   aspartate + H+ → beta-alanine + CO2  (cytosol)
   Genes: GAD1 or GAD2
   Evidence: PMID 10411630, 12887686, 1516767, 2878977, 6387051, 6707648

10. beta-alanine:2-oxoglutarate aminotransferase, EC 2.6.1.55, 2.6.1.19
   3-oxopropanoate + glutamate ⇌ AKG + beta-alanine  (mitochondria)
   Genes: ABAT
   Evidence: PMID 10447691, 23842, 3113494, 3132542, 4154214, 4719123, 7851425

11. 3-ureidopropanoate amidohydrolase, EC 3.5.1.6
   3-ureidopropionate + H+ + H2O → beta-alanine + CO2 + NH3  (cytosol)
   Genes: UPB1
   Evidence: PMID 10542323, 15638804, 3678231

12. 4-aminobutanal:NAD+ 1-oxidoreductase, EC 1.2.1.3, 1.2.1.19
   4-aminobutanal + H2O + NAD+ → 4-aminobutyrate + 2 H+ + NADH  (mitochondria)
   Genes: ALDH3A2 or ALDH2 or ALDH1B1 or ALDH9A1 or ALDH7A1
   Evidence: PMID 2925663, 8155713, 8269919, 8786138, 9417993

13. 3-Hydroxypropionyl-CoA hydro-lyase, EC 4.2.1.17
   acrylyl-CoA + H2O ⇌ 3-hydroxypropionyl-CoA  (mitochondria)
   Genes: ECHS1
   Evidence: PMID 10671535

14. 3-Hydroxyisobutyryl-Coenzyme A Hydrolase, EC 3.1.2.4
   H2O + 3-hydroxypropionyl-CoA → CoA + H+ + hydracrylate  (cytosol)
   Genes: HIBCH
   Evidence: PMID 8824301

15. Beta-Aminopropion Aldehyde:NAD+ Oxidoreductase, Mitochondrial, EC 1.5.1.12
   H2O + NAD+ + 3-amino-propanal → beta-alanine + 2 H+ + NADH  (mitochondria)
   Genes: ALDH2 or ALDH1B1 or ALDH4A1

16. Propenoyl Coenzyme A Hydrolase, Peroxisomal, EC 4.2.1.17
   H2O + acrylyl-CoA → 3-hydroxypropionyl-CoA  (peroxisome)
   Genes: EHHADH
   Evidence: PMID 8188243